AGORA2 Salmonella enterica subsp enterica serovar Agona str 18 H 07: Biotin metabolism
Organism: Salmonella enterica subsp enterica serovar Agona str 18 H 07
19 reactions and 13 genes.

reaction | equation | compartment | EC | gene rule | PMID
AOXSr: 8-amino-7-oxononanoate synthase | L-alanine + proton + Pimeloyl-CoA ⇌ 8-Amino-7-oxononanoate + Carbon dioxide + Coenzyme A | cytosol | 2.3.1.47 | - | -
AMAOTr: adenosylmethionine-8-amino-7-oxononanoate transaminase | 8-Amino-7-oxononanoate + S-Adenosyl-L-methionine ⇌ S-Adenosyl-4-methylthio-2-oxobutanoate + 7,8-Diaminononanoate | cytosol | 2.6.1.62 | 1265644.3.4482.peg | -
DBTS: dethiobiotin synthase | ATP + Carbon dioxide + 7,8-Diaminononanoate → ADP + Dethiobiotin + 3 proton + hydrogenphosphate | cytosol | 6.3.3.3 | 1265644.3.3654.peg or 1265644.3.4478.peg | -
BTS4: Biotin synthase | S-Adenosyl-L-methionine + Dethiobiotin + Sulfur → Biotin + 5-Deoxyadenosine + proton + L-methionine | cytosol | 2.8.1.6 | 1265644.3.4481.peg | -
BAAH: Biotin-amide amidohydrolase | Biotin amide + Water ⇌ Biotin + Ammonium | cytosol | - | SA18_RS23185 or WP_000789870.1 | -
BSORx: Biotin sulfoxide reductase | d-biotin d-sulfoxide + proton + Nicotinamide adenine dinucleotide - reduced → Biotin + Water + Nicotinamide adenine dinucleotide | cytosol | 1.-.-.- | WP_000148467.1 or SA18_RS12315 | -
BSORy: Biotin sulfoxide reductase | d-biotin d-sulfoxide + proton + Nicotinamide adenine dinucleotide phosphate - reduced → Biotin + Water + Nicotinamide adenine dinucleotide phosphate | cytosol | 1.-.-.- | WP_000148467.1 or SA18_RS12315 | -
BTNCLi: biotin-carboxyl-carrier-protein:carbon-dioxide ligase (ADP-forming) | Holocarboxylase (biotin covalent bound to Lys residue of apoC) + ATP + Bicarbonate → ADP + Carboxybiotin-carboxyl-carrier protein + proton + hydrogenphosphate | cytosol | - | (SA18_RS26605 and unknown gene and SA18_RS16960 and SA18_RS26610) or WP_000815602.1 | -
BTND1: Biotinidase (Biotin) | Biocytin + Water → Biotin + L-lysine | cytosol | 3.5.1.12 | WP_000789870.1 or SA18_RS23185 | -
MALCOAMT: Malonyl-CoA methyltransferase BioC | S-Adenosyl-L-methionine + Malonyl-CoA → S-Adenosyl-L-homocysteine + Malonyl-CoA methyl ester | cytosol | 2.1.1.197 | - | -
MALCOACD: Malonyl-CoA condensation catalyzed by FabH | proton + Malonyl-[acyl-carrier protein] + Malonyl-CoA methyl ester → 3-ketoglutaryl-ACP methyl ester + Carbon dioxide + Coenzyme A | cytosol | - | - | -
3OAACPR1: 3-ketoacyl-ACP-reductase (FabG) | 3-ketoglutaryl-ACP methyl ester + proton + Nicotinamide adenine dinucleotide phosphate - reduced → 3-hydroxyglutaryl-ACP methyl ester + Nicotinamide adenine dinucleotide phosphate | cytosol | - | - | -
3HACPR1: 3-hydroxyacyl-ACP-dehydratase (FabZ) | 3-hydroxyglutaryl-ACP methyl ester → Enoylglutaryl-ACP methyl ester + Water | cytosol | - | - | -
EACPR1: Enoyl-ACP-reductase (FabI) | Enoylglutaryl-ACP methyl ester + proton + Nicotinamide adenine dinucleotide phosphate - reduced → Glutaryl-ACP methyl ester + Nicotinamide adenine dinucleotide phosphate | cytosol | - | - | -
GACPCD: Glutaryl-ACP condensation catalyzed by FabB or FabF | Glutaryl-ACP methyl ester + proton + Malonyl-[acyl-carrier protein] → 3-ketopimeloyl-ACP methyl ester + acyl carrier protein + Carbon dioxide | cytosol | - | - | -
3OAACPR2: 3-ketoacyl-ACP-reductase (FabG) | 3-ketopimeloyl-ACP methyl ester + proton + Nicotinamide adenine dinucleotide phosphate - reduced → 3-hydroxypimeloyl-ACP methyl ester + Nicotinamide adenine dinucleotide phosphate | cytosol | - | - | -
3HACPR2: 3-hydroxyacyl-ACP-dehydratase (FabZ) | 3-hydroxypimeloyl-ACP methyl ester → Enoylpimeloyl-ACP methyl ester + Water | cytosol | - | - | -
EACPR2: Enoyl-ACP-reductase (FabI) | Enoylpimeloyl-ACP methyl ester + proton + Nicotinamide adenine dinucleotide phosphate - reduced → Nicotinamide adenine dinucleotide phosphate + Pimeloyl-ACP methyl ester | cytosol | - | - | -
PMACPME: Cleavage of ester from pimeloyl-ACP methyl ester (BioH) | Water + Pimeloyl-ACP methyl ester → proton + methanol + Pimeloyl-ACP | cytosol | 3.1.1.85 | 1265644.3.1017_4.peg | -